Path2Models BMID000000140861: Lysine biosynthesis
Organism: Synechocystis sp. PCC 6803 substr. GT-I
13 reactions and 20 genes.
The model assigns no subsystems; reactions are grouped by the KEGG pathway of their KEGG reaction, so a group may be only a fragment of its pathway. Arrows are two-way because the pipeline did not curate directions.

reaction | equation | compartment | EC | gene rule | PMID
ATP:L-aspartate 4-phosphotransferase | ATP + L-aspartate(1-) ⇌ 4-phosphonato-L-aspartic acid(2-) + ADP | intracellular | 2.7.2.4 | SYNGTI_2971 or MetaCyc_GJOT_3026_MONOMER | -
L-Aspartate-4-semialdehyde:NADP+ oxidoreductase (phosphorylating) | H(+) + 4-phosphonato-L-aspartic acid(2-) + NADPH ⇌ L-aspartate 4-semialdehyde + NADP(+) + phosphate | intracellular | 1.2.1.11 | SYNGTI_2905 or MetaCyc_GJOT_2954_MONOMER | -
L-Homoserine:NAD+ oxidoreductase | H(+) + NADH(2-) + L-aspartate 4-semialdehyde ⇌ L-homoserine zwitterion + NAD(+) | intracellular | 1.1.1.3 | SYNGTI_2361 | -
L-homoserine:NADP+ oxidoreductase | H(+) + L-aspartate 4-semialdehyde + NADPH ⇌ L-homoserine zwitterion + NADP(+) | intracellular | 1.1.1.3 | SYNGTI_2361 or MetaCyc_GJOT_2403_MONOMER | -
2,3,4,5-Tetrahydrodipicolinate:NADP+ oxidoreductase | H(+) + NADPH + (S)-2,3-dihydrodipicolinate ⇌ (S)-2,3,4,5-tetrahydrodipicolinate(2-) + NADP(+) | intracellular | 1.3.1.26 | SYNGTI_0066 | -
LL-2,6-diaminoheptanedioate:2-oxoglutarate aminotransferase | H(+) + H2O + (S)-2,3,4,5-tetrahydrodipicolinate(2-) + L-glutamate ⇌ 2-oxoglutarate + (2S,6S)-2,6-diaminopimelic acid dizwitterion | intracellular | 2.6.1.83 | SYNGTI_2239 or SYNGTI_2620 or MetaCyc_GJOT_2666_MONOMER | -
LL-2,6-Diaminoheptanedioate 2-epimerase | (2S,6S)-2,6-diaminopimelic acid dizwitterion ⇌ meso-2,6-diaminopimelic acid dizwitterion | intracellular | 5.1.1.7 | SYNGTI_3078 or MetaCyc_GJOT_3136_MONOMER | -
meso-2,6-diaminoheptanedioate carboxy-lyase (L-lysine-forming) | H(+) + meso-2,6-diaminopimelic acid dizwitterion ⇌ CO(2) + L-lysinium(1+) | intracellular | 4.1.1.20 | SYNGTI_2867 or MetaCyc_GJOT_2914_MONOMER | -
UDP-N-acetylmuramoyl-L-alanyl-D-glutamate:(L)-meso-2,6-diaminoheptanedioate gamma-ligase (ADP-forming) | H(+) + UDP-N-acetylmuramoyl-L-alanyl-D-gamma-glutamyl-meso-2,6-diaminoheptanedioate(4-) + ADP + phosphate ⇌ ATP + meso-2,6-diaminopimelic acid dizwitterion + UDP-N-acetylmuramoyl-L-alanyl-D-glutamate(4-) | intracellular | 6.3.2.13 | SYNGTI_2851 or MetaCyc_GJOT_2898_MONOMER | -
2,3,4,5-Tetrahydrodipicolinate:NAD+ oxidoreductase | H(+) + NADH(2-) + (S)-2,3-dihydrodipicolinate ⇌ (S)-2,3,4,5-tetrahydrodipicolinate(2-) + NAD(+) | intracellular | 1.3.1.26 | SYNGTI_0066 | -
R04336 | H(+) + H2O + (S)-2,3,4,5-tetrahydrodipicolinate(2-) ⇌ (S)-2-amino-6-oxopimelate | intracellular | 3.5.99.- | - | -
L-aspartate-4-semialdehyde hydro-lyase [adding pyruvate and cyclizing; (2S,4S)-4-hydroxy-2,3,4,5-tetrahydrodipicolinate-forming] | pyruvate + L-aspartate 4-semialdehyde ⇌ H(+) + H2O + (4S)-4-hydroxy-2,3,4,5-tetrahydro-(2S)-dipicolinate | intracellular | 4.3.3.-, 4.3.3.7 | SYNGTI_2906 or MetaCyc_GJOT_2955_MONOMER | -
UDP-N-acetylmuramoyl-L-alanyl-D-glutamyl-meso-2,6-diaminoheptanedioate:D-alanyl-D-alanine ligase(ADP-forming) | H(+) + UDP-N-acetylmuramoyl-L-alanyl-D-glutamyl-6-carboxy-L-lysyl-D-alanyl-D-alanine + ADP + phosphate ⇌ UDP-N-acetylmuramoyl-L-alanyl-D-gamma-glutamyl-meso-2,6-diaminoheptanedioate(4-) + ATP + D-alanyl-D-alanine | intracellular | 6.3.2.10, 6.3.2.15 | SYNGTI_1596 or MetaCyc_GJOT_1616_MONOMER | -

Genes: SYNGTI_2971, MetaCyc_GJOT_3026_MONOMER, SYNGTI_2905, MetaCyc_GJOT_2954_MONOMER, SYNGTI_2361, MetaCyc_GJOT_2403_MONOMER, SYNGTI_2239, SYNGTI_2620, MetaCyc_GJOT_2666_MONOMER, SYNGTI_1596, MetaCyc_GJOT_1616_MONOMER, SYNGTI_2906, MetaCyc_GJOT_2955_MONOMER, SYNGTI_0066, SYNGTI_3078, MetaCyc_GJOT_3136_MONOMER, SYNGTI_2867, MetaCyc_GJOT_2914_MONOMER, SYNGTI_2851, MetaCyc_GJOT_2898_MONOMER